Pathway: Metabolic pathways - Candidatus Tenderia electrophaga (part 4 of 7)
KEGG pathway tee01100
Organism: Candidatus Tenderia electrophaga (Prokaryotes > Bacteria > other Gammaproteobacteria > Tenderia)
The steps and any description are KEGG's general ones. This genome's genes are matched to them by orthology.

Tetrahydrofolate biosynthesis, GTP => THF (module M00126, partly present)
11. Dihydropteroate <=> Dihydrofolate. ATP + Dihydropteroate + L-Glutamate <=> ADP + Orthophosphate + Dihydrofolate (R02237, EC 6.3.2.12, 6.3.2.17). Catalysed by dihydrofolate synthase / folylpolyglutamate synthase: Tel_13355.
12. Dihydrofolate <=> Tetrahydrofolate. Tetrahydrofolate + NAD+ <=> Dihydrofolate + NADH + H+ (R00936, EC 1.5.1.3). Catalysed by dihydrofolate reductase: Tel_14360. Alternatively: Tetrahydrofolate + NADP+ <=> Dihydrofolate + NADPH + H+ (R00939, EC 1.5.1.3). Catalysed by dihydrofolate reductase: Tel_14360.

Citrate cycle (TCA cycle, Krebs cycle) (module M00009, partly present)
1. Acetyl-CoA + Oxaloacetate <=> Citrate. Reaction R00351 (gltA, Tel_14325), as in step 1 of module M00010.
2. Citrate <=> Isocitrate. Reaction R01325 (Tel_04835, acnA), as in step 2 of module M00010. Then: Reaction R01900 (Tel_04835, acnA), as in step 2 of module M00010. Alternatively: Reaction R01324 (Tel_04835, acnA), as in step 2 of module M00010.
3. Isocitrate <=> 2-Oxoglutarate. Reaction R01899 (Tel_10120), as in step 3 of module M00010. Then: Reaction R00268 (Tel_10120), as in step 3 of module M00010. Alternatively: Reaction R00267 (Tel_10120), as in step 3 of module M00010.
4. 2-Oxoglutarate + Enzyme N6-(lipoyl)lysine => [Dihydrolipoyllysine-residue succinyltransferase] S-succinyldihydrolipoyllysine. 2-Oxoglutarate + Thiamin diphosphate <=> 3-Carboxy-1-hydroxypropyl-ThPP + CO2 (R00621, EC 1.2.4.2). Catalysed by 2-oxoglutarate dehydrogenase E1 component: sucA (Tel_06945). Then: 3-Carboxy-1-hydroxypropyl-ThPP + Enzyme N6-(lipoyl)lysine <=> [Dihydrolipoyllysine-residue succinyltransferase] S-succinyldihydrolipoyllysine + Thiamin diphosphate (R03316, EC 1.2.4.2). Catalysed by 2-oxoglutarate dehydrogenase E1 component: sucA. Alternatively: 2-Oxoglutarate + Enzyme N6-(lipoyl)lysine <=> [Dihydrolipoyllysine-residue succinyltransferase] S-succinyldihydrolipoyllysine + CO2 (R01700, EC 1.2.4.2). Catalysed by 2-oxoglutarate dehydrogenase E1 component: sucA.
5. [Dihydrolipoyllysine-residue succinyltransferase] S-succinyldihydrolipoyllysine => Succinyl-CoA + Enzyme N6-(dihydrolipoyl)lysine. Succinyl-CoA + Enzyme N6-(dihydrolipoyl)lysine <=> CoA + [Dihydrolipoyllysine-residue succinyltransferase] S-succinyldihydrolipoyllysine (R02570, EC 2.3.1.61). Catalysed by 2-oxoglutarate dehydrogenase E2 component (dihydrolipoamide succinyltransferase): Tel_06950.
6. Enzyme N6-(dihydrolipoyl)lysine <=> Enzyme N6-(lipoyl)lysine. Reaction R07618 (Tel_04480, Tel_06955, Tel_12345), as in step 4 of module M00307.
7. Succinyl-CoA <=> Succinate. ATP + Succinate + CoA <=> ADP + Orthophosphate + Succinyl-CoA (R00405, EC 6.2.1.5). Catalysed by succinyl-CoA synthetase alpha subunit: Tel_06930; succinyl-CoA synthetase beta subunit: sucC (Tel_06925).
8. Succinate <=> Fumarate. Quinone + Succinate <=> Hydroquinone + Fumarate (R02164, EC 1.3.5.1). Catalysed by succinate dehydrogenase flavoprotein subunit: sdhA (Tel_07510); succinate dehydrogenase iron-sulfur subunit: sdhB (Tel_07515); succinate dehydrogenase cytochrome b subunit: Tel_07500; succinate dehydrogenase membrane anchor subunit: Tel_07505.
9. Fumarate <=> (S)-Malate. Reaction R01082. No gene is listed for this step.
10. (S)-Malate <=> Oxaloacetate. Reaction R00342 or R00361. No gene is listed for this step.

KDO2-lipid A biosynthesis, Raetz pathway, LpxL-LpxM type (module M00060, partly present)
1. UDP-N-acetyl-alpha-D-glucosamine <=> UDP-3-O-(3-hydroxytetradecanoyl)-N-acetylglucosamine. (3R)-3-Hydroxytetradecanoyl-[acyl-carrier protein] + UDP-N-acetyl-alpha-D-glucosamine <=> Acyl-carrier protein + UDP-3-O-(3-hydroxytetradecanoyl)-N-acetylglucosamine (R04567, EC 2.3.1.129). Catalysed by UDP-N-acetylglucosamine acyltransferase: Tel_08085.
2. UDP-3-O-(3-hydroxytetradecanoyl)-N-acetylglucosamine <=> UDP-3-O-(3-hydroxytetradecanoyl)-D-glucosamine. UDP-3-O-(3-hydroxytetradecanoyl)-N-acetylglucosamine + H2O <=> UDP-3-O-(3-hydroxytetradecanoyl)-D-glucosamine + Acetate (R04587, EC 3.5.1.108). Catalysed by UDP-3-O-[3-hydroxymyristoyl] N-acetylglucosamine deacetylase: Tel_03800.
3. UDP-3-O-(3-hydroxytetradecanoyl)-D-glucosamine <=> UDP-2,3-bis(3-hydroxytetradecanoyl)glucosamine. UDP-3-O-(3-hydroxytetradecanoyl)-D-glucosamine + (3R)-3-Hydroxytetradecanoyl-[acyl-carrier protein] <=> UDP-2,3-bis(3-hydroxytetradecanoyl)glucosamine + Acyl-carrier protein (R04550, EC 2.3.1.191). Catalysed by UDP-3-O-[3-hydroxymyristoyl] glucosamine N-acyltransferase: Tel_08075.
4. UDP-2,3-bis(3-hydroxytetradecanoyl)glucosamine <=> Lipid X. UDP-2,3-bis(3-hydroxytetradecanoyl)glucosamine + H2O <=> UMP + Lipid X (R04549, EC 3.6.1.54). Catalysed by UDP-2,3-diacylglucosamine hydrolase: Tel_04975.
5. UDP-2,3-bis(3-hydroxytetradecanoyl)glucosamine + Lipid X <=> Lipid A disaccharide. UDP-2,3-bis(3-hydroxytetradecanoyl)glucosamine + Lipid X <=> UDP + Lipid A disaccharide (R04606, EC 2.4.1.182). Catalysed by lipid-A-disaccharide synthase: Tel_08090.
6. Lipid A disaccharide <=> 2,3,2'3'-Tetrakis(3-hydroxytetradecanoyl)-D-glucosaminyl-1,6-beta-D-glucosamine 1,4'-bisphosphate. ATP + Lipid A disaccharide <=> ADP + 2,3,2'3'-Tetrakis(3-hydroxytetradecanoyl)-D-glucosaminyl-1,6-beta-D-glucosamine 1,4'-bisphosphate (R04657, EC 2.7.1.130). Catalysed by tetraacyldisaccharide 4'-kinase: Tel_09690.
7. 2,3,2'3'-Tetrakis(3-hydroxytetradecanoyl)-D-glucosaminyl-1,6-beta-D-glucosamine 1,4'-bisphosphate <=> 3-Deoxy-D-manno-octulosonyl-lipid IV(A). 2,3,2'3'-Tetrakis(3-hydroxytetradecanoyl)-D-glucosaminyl-1,6-beta-D-glucosamine 1,4'-bisphosphate + CMP-3-deoxy-D-manno-octulosonate <=> 3-Deoxy-D-manno-octulosonyl-lipid IV(A) + CMP (R04658, EC 2.4.99.12). Catalysed by 3-deoxy-D-manno-octulosonic-acid transferase: Tel_02950.
8. 3-Deoxy-D-manno-octulosonyl-lipid IV(A) <=> KDO2-lipid IVA. 3-Deoxy-D-manno-octulosonyl-lipid IV(A) + CMP-3-deoxy-D-manno-octulosonate <=> KDO2-lipid IVA + CMP (R05074, EC 2.4.99.13). Catalysed by 3-deoxy-D-manno-octulosonic-acid transferase: Tel_02950.
9. KDO2-lipid IVA <=> Lauroyl-KDO2-lipid IV(A). Dodecanoyl-[acyl-carrier protein] + KDO2-lipid IVA <=> Lauroyl-KDO2-lipid IV(A) + Acyl-carrier protein (R05146, EC 2.3.1.241). Catalysed by Kdo2-lipid IVA lauroyltransferase/acyltransferase: Tel_02955, Tel_14935.
10. Lauroyl-KDO2-lipid IV(A) <=> KDO2-lipid A. Reaction R05075. No gene is listed for this step.

Reductive citrate cycle (Arnon-Buchanan cycle) (module M00173, partly present)
1. Acetyl-CoA <=> Pyruvate. Reaction R01196 (Tel_11805), as in the alternative to steps 1-3 of module M00307.
2. Pyruvate <=> Phosphoenolpyruvate. ATP + Pyruvate + H2O <=> AMP + Phosphoenolpyruvate + Orthophosphate (R00199, EC 2.7.9.2). Catalysed by pyruvate, water dikinase: Tel_04940, Tel_12495.
3. Phosphoenolpyruvate <=> Oxaloacetate. Orthophosphate + Oxaloacetate <=> H2O + Phosphoenolpyruvate + CO2 (R00345, EC 4.1.1.31). Catalysed by phosphoenolpyruvate carboxylase: Tel_04435.
- Alternative to steps 2-3: Pyruvate <=> Oxaloacetate. ATP + Pyruvate + HCO3- <=> ADP + Orthophosphate + Oxaloacetate (R00344, EC 6.4.1.1). Catalysed by pyruvate carboxylase subunit A: Tel_09495; pyruvate carboxylase subunit B: Tel_09500.
4. Oxaloacetate <=> (S)-Malate. Reaction R00342. No gene is listed for this step.
5. (S)-Malate <=> Fumarate. Reaction R01082. No gene is listed for this step.
6. Fumarate <=> Succinate. Reaction R02164 (sdhA, sdhB, Tel_07500, Tel_07505), as in step 8 of module M00009.
7. Succinate <=> Succinyl-CoA. Reaction R00405 (Tel_06930, sucC), as in step 7 of module M00009.
8. Succinyl-CoA <=> 2-Oxoglutarate. Reaction R01197. No gene is listed for this step.
9. 2-Oxoglutarate <=> Isocitrate. Reaction R00267 (Tel_10120), as in step 3 of module M00010.
10. Isocitrate <=> cis-Aconitate. Reaction R01900 (Tel_04835, acnA), as in step 2 of module M00010.
11. cis-Aconitate <=> Citrate. Reaction R01325 (Tel_04835, acnA), as in step 2 of module M00010.
12. Citrate <=> (3S)-Citryl-CoA. Reaction R01322. No gene is listed for this step.
13. (3S)-Citryl-CoA <=> Oxaloacetate + Acetyl-CoA. Reaction R00354. No gene is listed for this step.

Photorespiration (module M00532, partly present)
1. D-Ribulose 1,5-bisphosphate <=> 2-Phosphoglycolate + 3-Phospho-D-glycerate. D-Ribulose 1,5-bisphosphate + Oxygen <=> 3-Phospho-D-glycerate + 2-Phosphoglycolate (R03140, EC 4.1.1.39). Catalysed by ribulose-bisphosphate carboxylase large chain: rbcL; ribulose-bisphosphate carboxylase small chain: Tel_01110, Tel_03300.
2. 2-Phosphoglycolate <=> Glycolate. 2-Phosphoglycolate + H2O <=> Glycolate + Orthophosphate (R01334, EC 3.1.3.18). Catalysed by phosphoglycolate phosphatase: Tel_09655, Tel_16390.
3. Glycolate + Oxygen <=> Glyoxylate + Hydrogen peroxide (R00475, EC 1.1.3.15). Catalysed by glycolate dehydrogenase FAD-linked subunit: Tel_06050; glycolate dehydrogenase FAD-binding subunit: glcE (Tel_06045); glycolate dehydrogenase iron-sulfur subunit: glcF (Tel_06040), Tel_16460.
4. Hydrogen peroxide => Oxygen. 2 Hydrogen peroxide <=> Oxygen + 2 H2O (R00009, EC 1.11.1.6). Catalysed by catalase: Tel_06700, Tel_07535.
5. From the product of step 3: Glyoxylate + L-Glutamate <=> 2-Oxoglutarate + Glycine. Glycine + 2-Oxoglutarate <=> Glyoxylate + L-Glutamate (R00372, EC 2.6.1.44). Catalysed by alanine-glyoxylate transaminase / serine-glyoxylate transaminase / serine-pyruvate transaminase: Tel_06035.
- Alternative to step 5: Glyoxylate <=> Glycine. L-Alanine + Glyoxylate <=> Pyruvate + Glycine (R00369, EC 2.6.1.44). Catalysed by alanine-glyoxylate transaminase / serine-glyoxylate transaminase / serine-pyruvate transaminase: Tel_06035.
6. Glycine <=> L-Serine. 5,10-Methylenetetrahydrofolate + Glycine + H2O <=> Tetrahydrofolate + L-Serine (R00945, EC 2.1.2.1). Catalysed by glycine hydroxymethyltransferase: glyA (Tel_01175).
7. L-Serine + Glyoxylate <=> Hydroxypyruvate + Glycine (R00588, EC 2.6.1.45). Catalysed by alanine-glyoxylate transaminase / serine-glyoxylate transaminase / serine-pyruvate transaminase: Tel_06035.
8. Hydroxypyruvate <=> D-Glycerate. D-Glycerate + NAD+ <=> Hydroxypyruvate + NADH + H+ (R01388, EC 1.1.1.29). Catalysed by glycerate dehydrogenase: Tel_09885.
9. D-Glycerate <=> 3-Phospho-D-glycerate. Reaction R01514. No gene is listed for this step.
10. From the product of step 7: Glycine <=> Ammonia. Reaction R01221 (Tel_01875, Tel_01885, Tel_04480, Tel_06955, Tel_12345, gcvT, Tel_01870), as in step 4 of module M00621.

Riboflavin biosynthesis, plants and bacteria, GTP => riboflavin/FMN/FAD (module M00125, partly present)
1. GTP <=> 2,5-Diamino-6-(5-phospho-D-ribosylamino)pyrimidin-4(3H)-one. GTP + 4 H2O <=> Formate + 2,5-Diamino-6-(5-phospho-D-ribosylamino)pyrimidin-4(3H)-one + 2 Orthophosphate (R00425, EC 3.5.4.25). Catalysed by 3,4-dihydroxy 2-butanone 4-phosphate synthase / GTP cyclohydrolase II: Tel_01195.
2. 2,5-Diamino-6-(5-phospho-D-ribosylamino)pyrimidin-4(3H)-one <=> 5-Amino-6-(5'-phosphoribosylamino)uracil. 2,5-Diamino-6-(5-phospho-D-ribosylamino)pyrimidin-4(3H)-one + H2O <=> 5-Amino-6-(5'-phosphoribosylamino)uracil + Ammonia (R03459, EC 3.5.4.26). Catalysed by diaminohydroxyphosphoribosylaminopyrimidine deaminase / 5-amino-6-(5-phosphoribosylamino)uracil reductase: Tel_01185.
3. 5-Amino-6-(5'-phosphoribosylamino)uracil <=> 5-Amino-6-(5'-phospho-D-ribitylamino)uracil. 5-Amino-6-(5'-phospho-D-ribitylamino)uracil + NADP+ <=> 5-Amino-6-(5'-phosphoribosylamino)uracil + NADPH + H+ (R03458, EC 1.1.1.193). Catalysed by diaminohydroxyphosphoribosylaminopyrimidine deaminase / 5-amino-6-(5-phosphoribosylamino)uracil reductase: Tel_01185.
4. 5-Amino-6-(5'-phospho-D-ribitylamino)uracil <=> 5-Amino-6-(1-D-ribitylamino)uracil. Reaction R07280. No gene is listed for this step.
5. New starting compound: D-Ribulose 5-phosphate <=> L-3,4-Dihydroxybutan-2-one 4-phosphate. D-Ribulose 5-phosphate <=> L-3,4-Dihydroxybutan-2-one 4-phosphate + Formate (R07281, EC 4.1.99.12). Catalysed by 3,4-dihydroxy 2-butanone 4-phosphate synthase / GTP cyclohydrolase II: Tel_01195.
6. 5-Amino-6-(1-D-ribitylamino)uracil + L-3,4-Dihydroxybutan-2-one 4-phosphate <=> 6,7-Dimethyl-8-(D-ribityl)lumazine. 5-Amino-6-(1-D-ribitylamino)uracil + L-3,4-Dihydroxybutan-2-one 4-phosphate <=> 6,7-Dimethyl-8-(D-ribityl)lumazine + 2 H2O + Orthophosphate (R04457, EC 2.5.1.78). Catalysed by 6,7-dimethyl-8-ribityllumazine synthase: ribH (Tel_01200).
7. 6,7-Dimethyl-8-(D-ribityl)lumazine <=> Riboflavin. 2 6,7-Dimethyl-8-(D-ribityl)lumazine <=> Riboflavin + 5-Amino-6-(1-D-ribitylamino)uracil (R00066, EC 2.5.1.9). Catalysed by riboflavin synthase: Tel_01190.
8. Riboflavin <=> FMN. ATP + Riboflavin <=> ADP + FMN (R00549, EC 2.7.1.26). Catalysed by riboflavin kinase / FMN adenylyltransferase: Tel_00810.
9. FMN <=> FAD. ATP + FMN <=> Diphosphate + FAD (R00161, EC 2.7.7.2). Catalysed by riboflavin kinase / FMN adenylyltransferase: Tel_00810.

Deoxyribonucleotide biosynthesis, ADP/GDP/CDP/UDP => dATP/dGTP/dCTP/dUTP (module M00053, partly present)
1. ADP <=> dADP. dADP + Thioredoxin disulfide + H2O <=> Thioredoxin + ADP (R02017, EC 1.17.4.1). Catalysed by ribonucleoside-diphosphate reductase alpha chain: Tel_15985.
2. dADP <=> dATP. ATP + dADP <=> ADP + dATP (R01137, EC 2.7.4.6). Catalysed by nucleoside-diphosphate kinase: Tel_11030.
3. New starting compound: GDP <=> dGDP. dGDP + Thioredoxin disulfide + H2O <=> GDP + Thioredoxin (R02019, EC 1.17.4.1). Catalysed by ribonucleoside-diphosphate reductase alpha chain: Tel_15985.
4. dGDP <=> dGTP. ATP + dGDP <=> ADP + dGTP (R01857, EC 2.7.4.6). Catalysed by nucleoside-diphosphate kinase: Tel_11030.
5. New starting compound: CDP <=> dCDP. dCDP + Thioredoxin disulfide + H2O <=> Thioredoxin + CDP (R02024, EC 1.17.4.1). Catalysed by ribonucleoside-diphosphate reductase alpha chain: Tel_15985.
6. dCDP <=> dCTP. ATP + dCDP <=> ADP + dCTP (R02326, EC 2.7.4.6). Catalysed by nucleoside-diphosphate kinase: Tel_11030.
7. New starting compound: UDP <=> dUDP. dUDP + Thioredoxin disulfide + H2O <=> Thioredoxin + UDP (R02018, EC 1.17.4.1). Catalysed by ribonucleoside-diphosphate reductase alpha chain: Tel_15985.
8. dUDP <=> dUTP. ATP + dUDP <=> ADP + dUTP (R02331, EC 2.7.4.6). Catalysed by nucleoside-diphosphate kinase: Tel_11030.

Methionine salvage pathway (module M00034, partly present)
1. L-Methionine <=> S-Adenosyl-L-methionine. Orthophosphate + Diphosphate + S-Adenosyl-L-methionine <=> ATP + L-Methionine + H2O (R00177, EC 2.5.1.6). Catalysed by S-adenosylmethionine synthetase: Tel_07270, Tel_13830.
2. S-Adenosyl-L-methionine <=> S-Adenosylmethioninamine. S-Adenosyl-L-methionine + H+ <=> S-Adenosylmethioninamine + CO2 (R00178, EC 4.1.1.50). Catalysed by S-adenosylmethionine decarboxylase: Tel_16440.
3. S-Adenosylmethioninamine <=> 5'-Methylthioadenosine. S-Adenosylmethioninamine + Putrescine <=> 5'-Methylthioadenosine + Spermidine (R01920, EC 2.5.1.16). Catalysed by spermidine synthase: Tel_05210, Tel_09625, Tel_15485.
4. 5'-Methylthioadenosine <=> 5-Methylthio-D-ribose. Reaction R01401. No gene is listed for this step.
5. 5-Methylthio-D-ribose <=> S-Methyl-5-thio-D-ribose 1-phosphate. Reaction R04143. No gene is listed for this step.
- Alternative to steps 4-5: 5'-Methylthioadenosine <=> S-Methyl-5-thio-D-ribose 1-phosphate. 5'-Methylthioadenosine + Orthophosphate <=> Adenine + S-Methyl-5-thio-D-ribose 1-phosphate (R01402, EC 2.4.2.28). Catalysed by purine-nucleoside/S-methyl-5'-thioadenosine phosphorylase / adenosine deaminase: Tel_06645.
6. S-Methyl-5-thio-D-ribose 1-phosphate <=> S-Methyl-5-thio-D-ribulose 1-phosphate (R04420, EC 5.3.1.23). Catalysed by methylthioribose-1-phosphate isomerase: Tel_08455.
7. S-Methyl-5-thio-D-ribulose 1-phosphate <=> 2,3-Diketo-5-methylthiopentyl-1-phosphate. S-Methyl-5-thio-D-ribulose 1-phosphate <=> 2,3-Diketo-5-methylthiopentyl-1-phosphate + H2O (R07392, EC 4.2.1.109). Catalysed by methylthioribulose-1-phosphate dehydratase: Tel_14245.
8. 2,3-Diketo-5-methylthiopentyl-1-phosphate <=> 2-Hydroxy-3-keto-5-methylthiopentenyl-1-phosphate. Reaction R07393. No gene is listed for this step.
9. 2-Hydroxy-3-keto-5-methylthiopentenyl-1-phosphate <=> 1,2-Dihydroxy-5-(methylthio)pent-1-en-3-one. Reaction R07394. No gene is listed for this step.
- Alternative to steps 8-9: 2,3-Diketo-5-methylthiopentyl-1-phosphate <=> 1,2-Dihydroxy-5-(methylthio)pent-1-en-3-one. 2,3-Diketo-5-methylthiopentyl-1-phosphate + H2O <=> 1,2-Dihydroxy-5-(methylthio)pent-1-en-3-one + Orthophosphate (R07395, EC 3.1.3.77). Catalysed by enolase-phosphatase E1: Tel_07805.
10. 1,2-Dihydroxy-5-(methylthio)pent-1-en-3-one <=> 4-Methylthio-2-oxobutanoic acid. 1,2-Dihydroxy-5-(methylthio)pent-1-en-3-one + Oxygen <=> 4-Methylthio-2-oxobutanoic acid + Formate (R07364, EC 1.13.11.54). Catalysed by 1,2-dihydroxy-3-keto-5-methylthiopentene dioxygenase: Tel_07800.
11. 4-Methylthio-2-oxobutanoic acid => L-Methionine. Reaction R07396 or R12507. No gene is listed for this step.

C5 isoprenoid biosynthesis, non-mevalonate pathway (module M00096, partly present)
1. D-Glyceraldehyde 3-phosphate + Pyruvate <=> 1-Deoxy-D-xylulose 5-phosphate. Pyruvate + D-Glyceraldehyde 3-phosphate <=> 1-Deoxy-D-xylulose 5-phosphate + CO2 (R05636, EC 2.2.1.7). Catalysed by 1-deoxy-D-xylulose-5-phosphate synthase: Tel_01235.
2. 1-Deoxy-D-xylulose 5-phosphate <=> 2-C-Methyl-D-erythritol 4-phosphate. 2-C-Methyl-D-erythritol 4-phosphate + NADP+ <=> 1-Deoxy-D-xylulose 5-phosphate + NADPH + H+ (R05688, EC 1.1.1.267). Catalysed by 1-deoxy-D-xylulose-5-phosphate reductoisomerase: Tel_08055.
3. 2-C-Methyl-D-erythritol 4-phosphate <=> 4-(Cytidine 5'-diphospho)-2-C-methyl-D-erythritol. 2-C-Methyl-D-erythritol 4-phosphate + CTP <=> 4-(Cytidine 5'-diphospho)-2-C-methyl-D-erythritol + Diphosphate (R05633, EC 2.7.7.60). Catalysed by 2-C-methyl-D-erythritol 4-phosphate cytidylyltransferase: ispD (Tel_08160).
4. 4-(Cytidine 5'-diphospho)-2-C-methyl-D-erythritol <=> 2-Phospho-4-(cytidine 5'-diphospho)-2-C-methyl-D-erythritol. 4-(Cytidine 5'-diphospho)-2-C-methyl-D-erythritol + ATP <=> 2-Phospho-4-(cytidine 5'-diphospho)-2-C-methyl-D-erythritol + ADP (R05634, EC 2.7.1.148). Catalysed by 4-diphosphocytidyl-2-C-methyl-D-erythritol kinase: Tel_15190.
5. 2-Phospho-4-(cytidine 5'-diphospho)-2-C-methyl-D-erythritol <=> 2-C-Methyl-D-erythritol 2,4-cyclodiphosphate. 2-Phospho-4-(cytidine 5'-diphospho)-2-C-methyl-D-erythritol <=> 2-C-Methyl-D-erythritol 2,4-cyclodiphosphate + CMP (R05637, EC 4.6.1.12). Catalysed by 2-C-methyl-D-erythritol 2,4-cyclodiphosphate synthase: ispF (Tel_08165).
6. 2-C-Methyl-D-erythritol 2,4-cyclodiphosphate <=> 1-Hydroxy-2-methyl-2-butenyl 4-diphosphate. 2-C-Methyl-D-erythritol 2,4-cyclodiphosphate + 2 Reduced ferredoxin <=> 1-Hydroxy-2-methyl-2-butenyl 4-diphosphate + H2O + 2 Oxidized ferredoxin (R08689, EC 1.17.7.1). Catalysed by (E)-4-hydroxy-3-methylbut-2-enyl-diphosphate synthase: Tel_11010. Alternatively: 1-Hydroxy-2-methyl-2-butenyl 4-diphosphate + H2O + Oxidized flavodoxin <=> 2-C-Methyl-D-erythritol 2,4-cyclodiphosphate + Reduced flavodoxin (R10859, EC 1.17.7.3). Catalysed by (E)-4-hydroxy-3-methylbut-2-enyl-diphosphate synthase: Tel_11010.
7. 1-Hydroxy-2-methyl-2-butenyl 4-diphosphate <=> Isopentenyl diphosphate. 1-Hydroxy-2-methyl-2-butenyl 4-diphosphate + 2 Reduced ferredoxin + 2 H+ <=> Isopentenyl diphosphate + 2 Oxidized ferredoxin + H2O (R05884, EC 1.17.7.4). Catalysed by 4-hydroxy-3-methylbut-2-en-1-yl diphosphate reductase: ispH (Tel_00825).
8. Isopentenyl diphosphate <=> Dimethylallyl diphosphate. Reaction R01123. No gene is listed for this step.

De novo pyrimidine biosynthesis, glutamine (+ PRPP) => UMP (module M00051, partly present)
1. L-Glutamine <=> Carbamoyl phosphate. 2 ATP + L-Glutamine + HCO3- + H2O <=> 2 ADP + Orthophosphate + L-Glutamate + Carbamoyl phosphate (R00575, EC 6.3.5.5). Catalysed by carbamoyl-phosphate synthase large subunit: carB (Tel_06210); carbamoyl-phosphate synthase small subunit: Tel_06205.
2. Carbamoyl phosphate <=> N-Carbamoyl-L-aspartate. Carbamoyl phosphate + L-Aspartate <=> Orthophosphate + N-Carbamoyl-L-aspartate (R01397, EC 2.1.3.2). Catalysed by aspartate carbamoyltransferase catalytic subunit: Tel_01365, Tel_05930.
3. N-Carbamoyl-L-aspartate <=> (S)-Dihydroorotate. (S)-Dihydroorotate + H2O <=> N-Carbamoyl-L-aspartate (R01993, EC 3.5.2.3). Catalysed by dihydroorotase: Tel_01360, Tel_13405.
4. (S)-Dihydroorotate <=> Orotate. (S)-Dihydroorotate + Quinone <=> Orotate + Hydroquinone (R01868, EC 1.3.5.2). Catalysed by dihydroorotate dehydrogenase: Tel_09545.
5. Orotate + 5-Phospho-alpha-D-ribose 1-diphosphate <=> Orotidine 5'-phosphate. Orotidine 5'-phosphate + Diphosphate <=> Orotate + 5-Phospho-alpha-D-ribose 1-diphosphate (R01870, EC 2.4.2.10). Catalysed by orotate phosphoribosyltransferase: pyrE (Tel_03870).
6. Orotidine 5'-phosphate <=> UMP. Orotidine 5'-phosphate <=> UMP + CO2 (R00965, EC 4.1.1.23). Catalysed by orotidine-5'-phosphate decarboxylase: Tel_08525.

Methionine biosynthesis, aspartate => homoserine => methionine (module M00017, partly present)
1. L-Aspartate <=> 4-Phospho-L-aspartate. Reaction R00480 (Tel_12885), as in step 1 of module M00016.
2. 4-Phospho-L-aspartate <=> L-Aspartate 4-semialdehyde. Reaction R02291 (Tel_05070, Tel_05075), as in step 2 of module M00016.
3. L-Aspartate 4-semialdehyde <=> L-Homoserine. L-Homoserine + NAD+ <=> L-Aspartate 4-semialdehyde + NADH + H+ (R01773, EC 1.1.1.3). Catalysed by homoserine dehydrogenase: Tel_06375. Alternatively: L-Homoserine + NADP+ <=> L-Aspartate 4-semialdehyde + NADPH + H+ (R01775, EC 1.1.1.3). Catalysed by homoserine dehydrogenase: Tel_06375.
4. L-Homoserine <=> O-Succinyl-L-homoserine. Succinyl-CoA + L-Homoserine <=> CoA + O-Succinyl-L-homoserine (R01777, EC 2.3.1.46). Catalysed by homoserine O-succinyltransferase/O-acetyltransferase: Tel_03000.
5. O-Succinyl-L-homoserine <=> L-Cystathionine. Reaction R03260. No gene is listed for this step.
6. From the product of step 3: L-Homoserine <=> O-Phospho-L-homoserine. Reaction R01771. No gene is listed for this step.
7. O-Phospho-L-homoserine <=> L-Cystathionine. Reaction R13363. No gene is listed for this step.
8. L-Cystathionine <=> L-Homocysteine. Reaction R01286. No gene is listed for this step.
9. L-Homocysteine <=> L-Methionine. 5-Methyltetrahydrofolate + L-Homocysteine <=> Tetrahydrofolate + L-Methionine (R00946, EC 2.1.1.13). Catalysed by 5-methyltetrahydrofolate--homocysteine methyltransferase: Tel_01665.

Pyrimidine deoxyribonucleotide biosynthesis, UDP => dTTP (module M00938, partly present)
1. UDP <=> dUDP. Reaction R02018 (Tel_15985), as in step 7 of module M00053.
2. dUDP <=> dUTP. Reaction R02331 (Tel_11030), as in step 8 of module M00053.
3. dUTP <=> dUMP. dUTP + H2O <=> dUMP + Diphosphate (R02100, EC 3.6.1.23). Catalysed by dUTP diphosphatase: Tel_03845.
4. dUMP <=> dTMP. dUMP + 5,10-Methylenetetrahydrofolate <=> Dihydrofolate + dTMP (R02101, EC 2.1.1.45). Catalysed by thymidylate synthase: Tel_14355.
5. dTMP <=> dTDP. ATP + dTMP <=> ADP + dTDP (R02094, EC 2.7.4.9). Catalysed by dTMP kinase: Tel_09435.
6. dTDP <=> dTTP. ATP + dTDP <=> ADP + dTTP (R02093, EC 2.7.4.6). Catalysed by nucleoside-diphosphate kinase: Tel_11030.

Thiamine biosynthesis, prokaryotes, AIR (+ DXP/glycine) => TMP/TPP (module M00895, partly present)
1. Sulfur-carrier protein <=> Adenylyl-[sulfur-carrier protein]. Reaction R07459. No gene is listed for this step.
2. Adenylyl-[sulfur-carrier protein] <=> Thiocarboxy-[sulfur-carrier protein]. Reaction R07461. No gene is listed for this step.
3. New starting compound: Glycine <=> Iminoglycine. Glycine + Oxygen <=> Iminoglycine + Hydrogen peroxide (R07463, EC 1.4.3.19). Catalysed by glycine oxidase: Tel_00890.
4. 1-Deoxy-D-xylulose 5-phosphate + Iminoglycine + Thiocarboxy-[sulfur-carrier protein] <=> 2-[(2R,5Z)-2-Carboxy-4-methylthiazol-5(2H)-ylidene]ethyl phosphate. 1-Deoxy-D-xylulose 5-phosphate + Iminoglycine + Thiocarboxy-[sulfur-carrier protein] <=> 2-[(2R,5Z)-2-Carboxy-4-methylthiazol-5(2H)-ylidene]ethyl phosphate + Sulfur-carrier protein + 2 H2O (R10247, EC 2.8.1.10). Catalysed by thiazole synthase: Tel_00130.
5. 2-[(2R,5Z)-2-Carboxy-4-methylthiazol-5(2H)-ylidene]ethyl phosphate <=> 2-(2-Carboxy-4-methylthiazol-5-yl)ethyl phosphate. Reaction R09977. No gene is listed for this step.
6. New starting compound: Aminoimidazole ribotide <=> 4-Amino-2-methyl-5-(phosphooxymethyl)pyrimidine. Aminoimidazole ribotide + S-Adenosyl-L-methionine <=> 4-Amino-2-methyl-5-(phosphooxymethyl)pyrimidine + 5'-Deoxyadenosine + L-Methionine + Formate + CO (R03472, EC 4.1.99.17). Catalysed by phosphomethylpyrimidine synthase: Tel_02975.
7. 4-Amino-2-methyl-5-(phosphooxymethyl)pyrimidine <=> 4-Amino-5-hydroxymethyl-2-methylpyrimidine diphosphate. ATP + 4-Amino-2-methyl-5-(phosphooxymethyl)pyrimidine <=> ADP + 4-Amino-5-hydroxymethyl-2-methylpyrimidine diphosphate (R04509, EC 2.7.4.7). Catalysed by hydroxymethylpyrimidine/phosphomethylpyrimidine kinase: Tel_14265.
8. 4-Amino-5-hydroxymethyl-2-methylpyrimidine diphosphate + 2-(2-Carboxy-4-methylthiazol-5-yl)ethyl phosphate <=> Thiamin monophosphate. 4-Amino-5-hydroxymethyl-2-methylpyrimidine diphosphate + 2-(2-Carboxy-4-methylthiazol-5-yl)ethyl phosphate <=> Thiamin monophosphate + Diphosphate + CO2 (R10712, EC 2.5.1.3). Catalysed by thiamine-phosphate pyrophosphorylase: Tel_14270.
9. Thiamin monophosphate <=> Thiamin diphosphate. ATP + Thiamin monophosphate <=> ADP + Thiamin diphosphate (R00617, EC 2.7.4.16). Catalysed by thiamine-monophosphate kinase: Tel_01210.

Pantothenate biosynthesis, valine/L-aspartate => pantothenate (module M00119, partly present)
1. L-Valine <=> 3-Methyl-2-oxobutanoic acid. Reaction R01214 (Tel_02835), as in step 5 of module M00019.
2. 3-Methyl-2-oxobutanoic acid <=> 2-Dehydropantoate. 5,10-Methylenetetrahydrofolate + 3-Methyl-2-oxobutanoic acid + H2O <=> Tetrahydrofolate + 2-Dehydropantoate (R01226, EC 2.1.2.11). Catalysed by 3-methyl-2-oxobutanoate hydroxymethyltransferase: panB (Tel_04415).
3. 2-Dehydropantoate <=> (R)-Pantoate. Reaction R02472. No gene is listed for this step.
4. New starting compound: L-Aspartate <=> beta-Alanine. L-Aspartate <=> beta-Alanine + CO2 (R00489, EC 4.1.1.11). Catalysed by aspartate 1-decarboxylase: Tel_04425.
5. (R)-Pantoate + beta-Alanine <=> Pantothenate. ATP + (R)-Pantoate + beta-Alanine <=> AMP + Diphosphate + Pantothenate (R02473, EC 6.3.2.1). Catalysed by pantoate--beta-alanine ligase: Tel_04420.

Pyridoxal phosphate biosynthesis, erythrose-4P => pyridoxal-P (module M00124, partly present)
1. D-Erythrose 4-phosphate <=> 4-Phospho-D-erythronate. Reaction R01825. No gene is listed for this step.
2. 4-Phospho-D-erythronate <=> 2-Oxo-3-hydroxy-4-phosphobutanoate. Reaction R04210. No gene is listed for this step.
3. 2-Oxo-3-hydroxy-4-phosphobutanoate <=> O-Phospho-4-hydroxy-L-threonine. O-Phospho-4-hydroxy-L-threonine + 2-Oxoglutarate <=> 2-Oxo-3-hydroxy-4-phosphobutanoate + L-Glutamate (R05085, EC 2.6.1.52). Catalysed by phosphoserine aminotransferase: Tel_08465.
4. O-Phospho-4-hydroxy-L-threonine <=> 2-Amino-3-oxo-4-phosphonooxybutyrate. O-Phospho-4-hydroxy-L-threonine + NAD+ <=> 2-Amino-3-oxo-4-phosphonooxybutyrate + NADH + H+ (R05681, EC 1.1.1.262). Catalysed by 4-hydroxythreonine-4-phosphate dehydrogenase: Tel_02520.
5. 2-Amino-3-oxo-4-phosphonooxybutyrate <=> 3-Amino-2-oxopropyl phosphate. 2-Amino-3-oxo-4-phosphonooxybutyrate <=> 3-Amino-2-oxopropyl phosphate + CO2 (R07406, EC 1.1.1.262). Catalysed by 4-hydroxythreonine-4-phosphate dehydrogenase: Tel_02520.
6. 3-Amino-2-oxopropyl phosphate <=> Pyridoxine phosphate. 3-Amino-2-oxopropyl phosphate + 1-Deoxy-D-xylulose 5-phosphate <=> Pyridoxine phosphate + Orthophosphate + 2 H2O (R05838, EC 2.6.99.2). Catalysed by pyridoxine 5-phosphate synthase: Tel_07615.
7. Pyridoxine phosphate <=> Pyridoxal phosphate. Reaction R00278. No gene is listed for this step.

Assimilatory sulfate reduction, sulfate => H2S (module M00176, partly present)
1. Sulfate <=> Adenylyl sulfate. ATP + Sulfate <=> Diphosphate + Adenylyl sulfate (R00529, EC 2.7.7.4). Catalysed by sulfate adenylyltransferase: sat (Tel_16030).
2. Adenylyl sulfate <=> 3'-Phosphoadenylyl sulfate. ATP + Adenylyl sulfate <=> ADP + 3'-Phosphoadenylyl sulfate (R00509, EC 2.7.1.25). Catalysed by adenylylsulfate kinase: Tel_09550.
3. 3'-Phosphoadenylyl sulfate <=> Sulfite. Thioredoxin + 3'-Phosphoadenylyl sulfate <=> Thioredoxin disulfide + Sulfite + Adenosine 3',5'-bisphosphate (R02021, EC 1.8.4.8). Catalysed by phosphoadenosine phosphosulfate reductase: Tel_05865.
4. Sulfite <=> Hydrogen sulfide. Hydrogen sulfide + 3 NADP+ + 3 H2O <=> Sulfite + 3 NADPH + 3 H+ (R00858, EC 1.8.1.2). Catalysed by sulfite reductase (NADPH) hemoprotein beta-component: Tel_05390.
